Reactions with no subsystem in an organism or community that the file does not name (part 8 of 10)
Subsystem of Model Exported from COBRA Toolbox (pwendering/COMMIT), a genome-scale metabolic model of an organism or community that the file does not name. It holds 1981 reactions and 1003 genes.

1392. MNXR141983_c
   Nicotinamide adenine dinucleotide phosphate + UDP MurNAc ⇌ H+ + UDP N acetylglucosamine enolpyruvate + Nicotinamide adenine dinucleotide phosphate - reduced  (cytosol)
   Genes: Soil745|Soil745.peg.2897

1393. MNXR141027_c
   H+ + UDP N acetylglucosamine enolpyruvate + Nicotinamide adenine dinucleotide phosphate - reduced → Nicotinamide adenine dinucleotide phosphate + UDP-N-acetyl-alpha-D-muramate  (cytosol)
   Genes: Soil745|Soil745.peg.2897

1394. MNXR108012_c
   UDP-N-acetyl-alpha-D-muramate + Nicotinamide adenine dinucleotide ⇌ H+ + Nicotinamide adenine dinucleotide - reduced + UDP N acetylglucosamine enolpyruvate  (cytosol)
   Genes: Soil745|Soil745.peg.2897

1395. MNXR102525_c
   H2O + Phosphoenolpyruvate → Pyruvate + Phosphate  (cytosol)
   Genes: Soil745|Soil745.peg.2424

1396. MNXR100460_c
   H+ + GDP + Phosphoenolpyruvate → Pyruvate + GTP  (cytosol)
   Genes: Soil745|Soil745.peg.752

1397. MNXR97145_c
   H+ + DADP + Phosphoenolpyruvate → Pyruvate + DATP  (cytosol)
   Genes: Soil745|Soil745.peg.752

1398. MNXR97174_c
   H+ + H2O + DATP → DITP + Ammonium  (cytosol)
   Genes: none (spontaneous)

1399. MNXR102050_c
   DITP + H2O → H+ + Diphosphate + DIMP  (cytosol)
   Genes: Soil745|Soil745.peg.4928 or Soil745|Soil745.peg.674

1400. MNXR102031_c
   DIMP + H2O → Phosphate + Deoxyinosine  (cytosol)

1401. MNXR97464_c
   ATP + Deoxyinosine → DIMP + ADP  (cytosol)
   Genes: Soil745|Soil745.peg.5228

1402. MNXR101884_c
   DATP + Nicotinamide adenine dinucleotide → H+ + DADP + Nicotinamide adenine dinucleotide phosphate  (cytosol)
   Genes: Soil745|Soil745.peg.3588

1403. MNXR101940_c
   ATP + DADP → DATP + ADP  (cytosol)
   Genes: Soil745|Soil745.peg.4557

1404. MNXR97173_c
   H2O + DATP → H+ + Diphosphate + DAMP  (cytosol)
   Genes: Soil745|Soil745.peg.4928

1405. MNXR102036_c
   H2O + DAMP → Deoxyadenosine + Phosphate  (cytosol)
   Genes: Soil745|Soil745.peg.2170

1406. MNXR97079_c
   ATP + Deoxyadenosine → H+ + DAMP + ADP  (cytosol)
   Genes: Soil745|Soil745.peg.5227

1407. MNXR96117_c
   ATP + DAMP → DADP + ADP  (cytosol)
   Genes: Soil745|Soil745.peg.4870

1408. MNXR103344_c
   Deoxyadenosine + Phosphate → Adenine + 2-deoxy-α-D-ribose 1-phosphate  (cytosol)
   Genes: Soil745|Soil745.peg.1328

1409. MNXR118560_c
   2 H2O + DATP → 2 H+ + DAMP + 2 Phosphate  (cytosol)
   Genes: Soil745|Soil745.peg.3996

1410. MNXR95613_c
   H+ + DGDP + Phosphoenolpyruvate → Pyruvate + DGTP  (cytosol)
   Genes: Soil745|Soil745.peg.752

1411. MNXR101885_c
   DGTP + Nicotinamide adenine dinucleotide → H+ + DGDP + Nicotinamide adenine dinucleotide phosphate  (cytosol)
   Genes: Soil745|Soil745.peg.3588

1412. MNXR96118_c
   ATP + DGDP → DGTP + ADP  (cytosol)
   Genes: Soil745|Soil745.peg.4557 or Soil745|Soil745.peg.4870

1413. MNXR102049_c
   H2O + DGTP → H+ + Diphosphate + DGMP  (cytosol)
   Genes: Soil745|Soil745.peg.1205 or Soil745|Soil745.peg.4928

1414. MNXR102038_c
   H2O + DGMP → Deoxyguanosine + Phosphate  (cytosol)
   Genes: Soil745|Soil745.peg.2170

1415. MNXR97323_c
   ATP + Deoxyguanosine → H+ + DGMP + ADP  (cytosol)
   Genes: Soil745|Soil745.peg.5228

1416. MNXR118565_c
   2 H2O + DGTP → 2 H+ + DGMP + 2 Phosphate  (cytosol)
   Genes: Soil745|Soil745.peg.3996

1417. MNXR118561_c
   2 H2O + DCTP → 2 H+ + DCMP + 2 Phosphate  (cytosol)
   Genes: Soil745|Soil745.peg.3996

1418. MNXR97809_c
   H2O + DTTP → H+ + Diphosphate + DTMP  (cytosol)
   Genes: Soil745|Soil745.peg.4928

1419. MNXR118563_c
   2 H2O + DTTP → 2 H+ + DTMP + 2 Phosphate  (cytosol)
   Genes: Soil745|Soil745.peg.3996

1420. MNXR97779_c
   H+ + Nicotinamide adenine dinucleotide phosphate - reduced + 2-Dehydropantoate → Nicotinamide adenine dinucleotide phosphate + (R)-Pantoate  (cytosol)
   Genes: Soil745|Soil745.peg.2909 or Soil745|Soil745.peg.3107

1421. MNXR141943_c
   Nicotinamide adenine dinucleotide phosphate + Pantoate ⇌ H+ + Nicotinamide adenine dinucleotide phosphate - reduced + 2-Dehydropantoate  (cytosol)
   Genes: Soil745|Soil745.peg.661 or Soil745|Soil745.peg.2909 or Soil745|Soil745.peg.3107

1422. MNXR106869_c
   L-Valine + H2O + Nicotinamide adenine dinucleotide phosphate ⇌ H+ + 2 Ammonium + 3-Methyl-2-oxobutanoate + Nicotinamide adenine dinucleotide phosphate - reduced  (cytosol)
   Genes: Soil745|Soil745.peg.3398

1423. MNXR104317_c
   seleno-L-homocysteine + L-Serine ⇌ H2O + L-selenocystathionine  (cytosol)
   Genes: Soil745|Soil745.peg.3562 or Soil745|Soil745.peg.4945 or Soil745|Soil745.peg.396

1424. MNXR108080_c
   Flavin adenine dinucleotide oxidized + trans 4 Hydroxy L proline ⇌ 3 Hydroxy L 1 pyrroline 5 carboxylate + Flavin adenine dinucleotide reduced  (cytosol)
   Genes: Soil745|Soil745.peg.2278 or Soil745|Soil745.peg.2118

1425. MNXR100698_c
   Nicotinamide adenine dinucleotide + 2 trans 4 Hydroxy L proline ⇌ H+ + Nicotinamide adenine dinucleotide - reduced + 3 Hydroxy L 1 pyrroline 5 carboxylate  (cytosol)
   Genes: Soil745|Soil745.peg.191

1426. MNXR100699_c
   Nicotinamide adenine dinucleotide phosphate + 2 trans 4 Hydroxy L proline ⇌ H+ + 3 Hydroxy L 1 pyrroline 5 carboxylate + Nicotinamide adenine dinucleotide phosphate - reduced  (cytosol)
   Genes: Soil745|Soil745.peg.191

1427. MNXR102303_c
   2 H+ + Nicotinamide adenine dinucleotide - reduced + 1-Pyrroline-5-carboxylate → L-Proline + Nicotinamide adenine dinucleotide  (cytosol)
   Genes: Soil745|Soil745.peg.191

1428. MNXR115703_c
   2 H+ + anthraniloyl-CoA + O2 + 2 NAD(P)H → 2-amino-5-oxocyclohex-1-enecarboxyl-CoA + H2O + 2 NAD(P)+  (cytosol)
   Genes: Soil745|Soil745.peg.878

1429. MNXR108578_c
   2 H+ + 2 Nicotinamide adenine dinucleotide - reduced + anthraniloyl-CoA + O2 ⇌ 2-amino-5-oxocyclohex-1-enecarboxyl-CoA + H2O + 2 Nicotinamide adenine dinucleotide  (cytosol)
   Genes: Soil745|Soil745.peg.878

1430. MNXR108579_c
   2 H+ + anthraniloyl-CoA + O2 + 2 Nicotinamide adenine dinucleotide phosphate - reduced ⇌ 2-amino-5-oxocyclohex-1-enecarboxyl-CoA + H2O + 2 Nicotinamide adenine dinucleotide phosphate  (cytosol)
   Genes: Soil745|Soil745.peg.878

1431. MNXR103159_c
   Methanol + Hydrogen peroxide → 2 H2O + Formaldehyde  (cytosol)
   Genes: Soil745|Soil745.peg.2615 or Soil745|Soil745.peg.2379 or Soil745|Soil745.peg.2164

1432. MNXR103260_c
   H2O + O-Phospho-L-serine → L-Serine + Phosphate  (cytosol)
   Genes: Soil745|Soil745.peg.5141

1433. MNXR104946_c
   Indole + L-Serine → H2O + L-Tryptophan  (cytosol)
   Genes: Soil745|Soil745.peg.3800

1434. MNXR106903_c
   Homocysteine + L-Serine ⇌ H2O + Cystathionine  (cytosol)
   Genes: Soil745|Soil745.peg.3562

1435. MNXR134246_c
   H2O + Cystathionine → Ammonium + 2-Oxobutanoate + L-Cysteine  (cytosol)
   Genes: Soil745|Soil745.peg.3561

1436. MNXR96994_c
   H2O + L-Cysteine → H+ + Ammonium + Pyruvate + Hydrogen sulfide  (cytosol)
   Genes: Soil745|Soil745.peg.3561 or Soil745|Soil745.peg.365 or Soil745|Soil745.peg.2200 or Soil745|Soil745.peg.4255

1437. MNXR104382_c
   O-Succinyl-L-homoserine + Hydrogen sulfide → Homocysteine + Succinate  (cytosol)
   Genes: Soil745|Soil745.peg.2269

1438. MNXR100577_c
   Homocysteine + S-Adenosyl-L-methionine → H+ + S-Adenosyl-L-homocysteine + L-Methionine  (cytosol)
   Genes: Soil745|Soil745.peg.1484

1439. MNXR95631_c
   O Acetyl L homoserine C6H11NO4 + Hydrogen sulfide → Homocysteine + Acetate  (cytosol)
   Genes: Soil745|Soil745.peg.366 or Soil745|Soil745.peg.2269

1440. MNXR96994_c
   H2O + L-Cysteine → 2 Ammonium + Pyruvate + hydrogen sulfide  (cytosol)
   Genes: Soil745|Soil745.peg.3561 or Soil745|Soil745.peg.365 or Soil745|Soil745.peg.3125 or Soil745|Soil745.peg.4255 or Soil745|Soil745.peg.2200

1441. MNXR96986_c
   L-Serine + hydrogen sulfide ⇌ H2O + L-Cysteine  (cytosol)
   Genes: Soil745|Soil745.peg.3562 or Soil745|Soil745.peg.4945 or Soil745|Soil745.peg.396

1442. MNXR107552_c_r
   L-Cysteine + O-Succinyl-L-homoserine → Succinate + D-cystathionine  (cytosol)
   Genes: Soil745|Soil745.peg.366 or Soil745|Soil745.peg.3561 or Soil745|Soil745.peg.365

1443. MNXR132627_c
   H2O + Cystathionine → Homocysteine + Ammonium + Pyruvate  (cytosol)
   Genes: Soil745|Soil745.peg.365 or Soil745|Soil745.peg.2200 or Soil745|Soil745.peg.4255

1444. MNXR138197_c
   L-Serine + L-Homocysteine ⇌ H2O + L-Cystathionine  (cytosol)
   Genes: Soil745|Soil745.peg.3562

1445. MNXR97012_c
   H2O + L-Cystathionine → Ammonium + 2-Oxobutanoate + L-Cysteine  (cytosol)
   Genes: Soil745|Soil745.peg.3125 or Soil745|Soil745.peg.4721

1446. MNXR138161_c
   H2O + L-Cystathionine → Ammonium + Pyruvate + L-Homocysteine  (cytosol)
   Genes: Soil745|Soil745.peg.4255

1447. MNXR139032_c
   H2O + L-Homocysteine → 2 Ammonium + 2-Oxobutanoate + hydrogen sulfide  (cytosol)
   Genes: Soil745|Soil745.peg.3561

1448. MNXR104384_c
   H2O + O-Succinyl-L-homoserine → H+ + Ammonium + 2-Oxobutanoate + Succinate  (cytosol)
   Genes: Soil745|Soil745.peg.366 or Soil745|Soil745.peg.4721

1449. MNXR139017_c
   H2O + 10-Formyltetrahydrofolate → H+ + Formate + Tetrahydrofolate  (cytosol)
   Genes: Soil745|Soil745.peg.2576

1450. MNXR140386_c
   4-Aminobenzoate + 6 hydroxymethyl dihydropterin ⇌ H2O + 7,8-dihydropteroate  (cytosol)
   Genes: Soil745|Soil745.peg.4946

1451. MNXR102510_c
   Sedoheptulose 7-phosphate + ATP ⇌ H+ + Sedoheptulose 1,7-bisphosphate + ADP  (cytosol)
   Genes: Soil745|Soil745.peg.753

1452. MNXR104279_c
   Sedoheptulose 1,7-bisphosphate + H2O → 2 Sedoheptulose 7-phosphate + Phosphate  (cytosol)
   Genes: Soil745|Soil745.peg.2494

1453. MNXR101876_c
   H+ + Nicotinamide adenine dinucleotide - reduced + 2-Demethylmenaquinone 8 → 2-Demethylmenaquinol 8 + Nicotinamide adenine dinucleotide  (cytosol)
   Genes: Soil745|Soil745.peg.4257

1454. MNXR103347_c
   Inosine + Phosphate → Hypoxanthine + Alpha-D-Ribose 1-phosphate  (cytosol)
   Genes: Soil745|Soil745.peg.1328

1455. MNXR102053_c
   H2O + CTP → H+ + Diphosphate + CMP  (cytosol)
   Genes: Soil745|Soil745.peg.2355 or Soil745|Soil745.peg.4928

1456. MNXR104076_c
   CTP + Reduced thioredoxin → Oxidized thioredoxin + H2O + DCTP  (cytosol)
   Genes: Soil745|Soil745.peg.816

1457. MNXR104077_c
   CTP + Flavodoxin (reduced) - obsolete → H2O + DCTP + Flavodoxin (oxidized) - obsolete  (cytosol)
   Genes: Soil745|Soil745.peg.309

1458. MNXR104078_c
   2 H+ + 2 Flavodoxin reduced + CTP → 2 Flavodoxin semi oxidized + H2O + DCTP  (cytosol)
   Genes: Soil745|Soil745.peg.309

1459. MNXR117407_c
   2 H2O + CTP → 2 H+ + CMP + 2 Phosphate  (cytosol)
   Genes: Soil745|Soil745.peg.3996

1460. MNXR104074_c
   GTP + Flavodoxin (reduced) - obsolete → H2O + DGTP + Flavodoxin (oxidized) - obsolete  (cytosol)
   Genes: Soil745|Soil745.peg.309

1461. MNXR104080_c
   UTP + Flavodoxin (reduced) - obsolete → H2O + DUTP + Flavodoxin (oxidized) - obsolete  (cytosol)
   Genes: Soil745|Soil745.peg.309

1462. MNXR114173_c
   2-C-methyl-D-erythritol 2,4-cyclodiphosphate + 2 Flavodoxin (reduced) - obsolete → H+ + H2O + 1-hydroxy-2-methyl-2-(E)-butenyl 4-diphosphate + 2 Flavodoxin (oxidized) - obsolete  (cytosol)
   Genes: Soil745|Soil745.peg.3484

1463. MNXR96945_c
   UTP + H2O + ATP + L-Glutamine → 2 H+ + CTP + ADP + L-Glutamate + Phosphate  (cytosol)
   Genes: Soil745|Soil745.peg.2500

1464. MNXR100030_c
   H2O + L-Glutamine → Ammonium + L-Glutamate  (cytosol)
   Genes: Soil745|Soil745.peg.158 or Soil745|Soil745.peg.42

1465. MNXR94991_c
   H2O + 4-Aminobutanal + Nicotinamide adenine dinucleotide phosphate → 2 H+ + 4-Aminobutanoate + Nicotinamide adenine dinucleotide phosphate - reduced  (cytosol)
   Genes: Soil745|Soil745.peg.3665 or Soil745|Soil745.peg.4723 or Soil745|Soil745.peg.1925 or Soil745|Soil745.peg.3074 or Soil745|Soil745.peg.3105 or Soil745|Soil745.peg.3710 or Soil745|Soil745.peg.5068 or Soil745|Soil745.peg.3077 or Soil745|Soil745.peg.1565 or Soil745|Soil745.peg.3120

1466. MNXR95678_c
   2 D-Alanine + ATP → H+ + D-Alanyl-D-alanine + ADP + Phosphate  (cytosol)
   Genes: Soil745|Soil745.peg.5122

1467. MNXR123132_c
   H2O + UDP-N-acetylmuramoyl-L-alanyl-γ-D-glutamyl-meso-2,6-diaminopimeloyl-D-alanine → UDP-N-acetylmuramoyl-L-alanyl-D-gamma-glutamyl-meso-2,6-diaminopimelate + D-Alanine  (cytosol)
   Genes: Soil745|Soil745.peg.1309

1468. MNXR109725_c
   UDP-N-acetylmuramoyl-L-alanyl-D-glutamyl-meso-2,6-diaminopimeloyl-D-alanyl-D-alanine + di-trans,octa-cis-undecaprenyl phosphate → Undecaprenyl-diphospho-N-acetylmuramoyl-L-alanyl-D-glutamyl-meso-2,6-diaminopimeloyl-D-alanyl-D-alanine + UMP  (cytosol)
   Genes: Soil745|Soil745.peg.2900

1469. MNXR136005_c
   ATP + L-alanine-D-glutamate-meso-2,6-diaminoheptanedioate + UDP-N-acetylmuramate → H+ + UDP-N-acetylmuramoyl-L-alanyl-D-gamma-glutamyl-meso-2,6-diaminopimelate + ADP + Phosphate  (cytosol)

1470. MNXR105117_c
   ATP + L-alanine-D-glutamate-meso-2,6-diaminoheptanedioate-D-alanine + UDP-N-acetylmuramate → H+ + ADP + Phosphate + UDP-N-acetylmuramoyl-L-alanyl-D-gamma-glutamyl-meso-2,6-diaminopimelate-D-alanine  (cytosol)

1471. MNXR136006_c
   H2O + UDP-N-acetylmuramoyl-L-alanyl-D-gamma-glutamyl-meso-2,6-diaminopimelate-D-alanine → UDP-N-acetylmuramoyl-L-alanyl-D-gamma-glutamyl-meso-2,6-diaminopimelate + D-Alanine  (cytosol)
   Genes: Soil745|Soil745.peg.1309

1472. MNXR105024_c
   UDP-N-acetyl-D-glucosamine ⇌ UDP N acetyl D mannosamine  (cytosol)
   Genes: Soil745|Soil745.peg.550 or Soil745|Soil745.peg.535 or Soil745|Soil745.peg.3987 or Soil745|Soil745.peg.1497 or Soil745|Soil745.peg.2479

1473. MNXR138895_c
   H2O + 2 Nicotinamide adenine dinucleotide + UDP N acetyl D mannosamine ⇌ 3 H+ + 2 Nicotinamide adenine dinucleotide - reduced + UDP N acetyl D mannosaminouronate  (cytosol)
   Genes: Soil745|Soil745.peg.528 or Soil745|Soil745.peg.3984

1474. MNXR112349_c
   2 UDP-N-acetyl-D-glucosamine + di-trans,octa-cis-undecaprenyl phosphate → Undecaprenyl diphospho N acetyl glucosamine + UMP  (cytosol)
   Genes: Soil745|Soil745.peg.2406

1475. MNXR141025_c
   2 UDP-N-acetyl-D-glucosamine ⇌ UDP-N-acetyl-alpha-D-mannosamine  (cytosol)
   Genes: Soil745|Soil745.peg.535 or Soil745|Soil745.peg.550 or Soil745|Soil745.peg.2479 or Soil745|Soil745.peg.3987

1476. MNXR141026_c
   H2O + UDP-N-acetyl-alpha-D-mannosamine + 2 Nicotinamide adenine dinucleotide → 3 H+ + 2 Nicotinamide adenine dinucleotide - reduced + UDP N acetyl D mannosaminouronate  (cytosol)
   Genes: Soil745|Soil745.peg.528 or Soil745|Soil745.peg.3984

1477. MNXR107488_c
   itaconate + Succinyl-CoA → itaconyl-CoA + Succinate  (cytosol)
   Genes: Soil745|Soil745.peg.1803

1478. MNXR100884_c
   Coenzyme A + itaconate + ATP ⇌ itaconyl-CoA + ADP + Phosphate  (cytosol)
   Genes: Soil745|Soil745.peg.2821 or Soil745|Soil745.peg.2822

1479. MNXR104060_c
   ADP + Reduced thioredoxin → Oxidized thioredoxin + H2O + DADP  (cytosol)
   Genes: Soil745|Soil745.peg.1617 or Soil745|Soil745.peg.310 or Soil745|Soil745.peg.311 or Soil745|Soil745.peg.3436 or Soil745|Soil745.peg.4331 or Soil745|Soil745.peg.816

1480. MNXR104062_c
   GDP + Reduced thioredoxin → Oxidized thioredoxin + H2O + DGDP  (cytosol)
   Genes: Soil745|Soil745.peg.1617 or Soil745|Soil745.peg.310 or Soil745|Soil745.peg.311 or Soil745|Soil745.peg.3436 or Soil745|Soil745.peg.4331 or Soil745|Soil745.peg.816

1481. MNXR104066_c
   UDP + Reduced thioredoxin → Oxidized thioredoxin + H2O + DUDP  (cytosol)
   Genes: Soil745|Soil745.peg.1617 or Soil745|Soil745.peg.310 or Soil745|Soil745.peg.311 or Soil745|Soil745.peg.3436 or Soil745|Soil745.peg.4331 or Soil745|Soil745.peg.816

1482. MNXR104070_c
   ATP + Reduced thioredoxin → Oxidized thioredoxin + H2O + DATP  (cytosol)
   Genes: Soil745|Soil745.peg.816

1483. MNXR104073_c
   GTP + Reduced thioredoxin → Oxidized thioredoxin + H2O + DGTP  (cytosol)
   Genes: Soil745|Soil745.peg.816

1484. MNXR104079_c
   UTP + Reduced thioredoxin → Oxidized thioredoxin + H2O + DUTP  (cytosol)
   Genes: Soil745|Soil745.peg.816

1485. MNXR104815_c
   Hydrogen peroxide + Reduced thioredoxin → Oxidized thioredoxin + 2 H2O  (cytosol)
   Genes: Soil745|Soil745.peg.3307 or (Soil745|Soil745.peg.3307 and Soil745|Soil745.peg.4331) or (Soil745|Soil745.peg.3325 and Soil745|Soil745.peg.816)

1486. MNXR95622_c
   Thiosulfate + O Acetyl L homoserine C6H11NO4 + Reduced thioredoxin → H+ + Sulfite + Homocysteine + Oxidized thioredoxin + Acetate  (cytosol)
   Genes: Soil745|Soil745.peg.2269 or Soil745|Soil745.peg.366

1487. MNXR95901_c
   Adenosine 5'-phosphosulfate + Reduced thioredoxin → H+ + Sulfite + AMP + Oxidized thioredoxin  (cytosol)
   Genes: Soil745|Soil745.peg.1635 and Soil745|Soil745.peg.1635

1488. MNXR102376_c
   3'-Phosphoadenylyl sulfate + Reduced thioredoxin → H+ + Sulfite + Oxidized thioredoxin + Adenosine 3',5'-bisphosphate  (cytosol)
   Genes: Soil745|Soil745.peg.1635 and Soil745|Soil745.peg.1635

1489. MNXR123290_c
   Thiosulfate + Reduced thioredoxin → H+ + Sulfite + Oxidized thioredoxin + Hydrogen sulfide  (cytosol)
   Genes: Soil745|Soil745.peg.2011

1490. MNXR100666_c
   UTP + 4-Amino-5-hydroxymethyl-2-methylpyrimidine → H+ + UDP + 4-Amino-2-methyl-5-phosphomethylpyrimidine  (cytosol)
   Genes: Soil745|Soil745.peg.3669

1491. MNXR100667_c
   GTP + 4-Amino-5-hydroxymethyl-2-methylpyrimidine → H+ + GDP + 4-Amino-2-methyl-5-phosphomethylpyrimidine  (cytosol)
   Genes: Soil745|Soil745.peg.3669

1492. MNXR100611_c
   ATP + 4-Methyl-5-(2-hydroxyethyl)-thiazole → H+ + ADP + 4-Methyl-5-(2-phosphoethyl)-thiazole  (cytosol)
   Genes: Soil745|Soil745.peg.3668

1493. MNXR104886_c
   ATP + thiamine → H+ + AMP + Thiamine diphosphate  (cytosol)
   Genes: Soil745|Soil745.peg.2850

1494. MNXR99213_c
   Flavin adenine dinucleotide reduced + Menaquinone 8 → Menaquinol 8 + Flavin adenine dinucleotide oxidized  (cytosol)
   Genes: Soil745|Soil745.peg.692 or (Soil745|Soil745.peg.2509 and Soil745|Soil745.peg.691)

1495. MNXR101863_c
   H+ + Nicotinamide adenine dinucleotide - reduced + Menaquinone 8 → Menaquinol 8 + Nicotinamide adenine dinucleotide  (cytosol)
   Genes: Soil745|Soil745.peg.3292 or Soil745|Soil745.peg.4257

1496. MNXR101892_c
   H+ + Menaquinone 8 + Nicotinamide adenine dinucleotide phosphate - reduced → Menaquinol 8 + Nicotinamide adenine dinucleotide phosphate  (cytosol)
   Genes: Soil745|Soil745.peg.3292

1497. MNXR97421_c
   (S)-Dihydroorotate + Menaquinone 8 → Menaquinol 8 + Orotate  (cytosol)
   Genes: Soil745|Soil745.peg.2870 and Soil745|Soil745.peg.2871

1498. MNXR101441_c
   Menaquinone 8 + L-Malate → Menaquinol 8 + Oxaloacetate  (cytosol)
   Genes: Soil745|Soil745.peg.3174

1499. MNXR96708_c
   Chorismate → Prephenate  (cytosol)
   Genes: Soil745|Soil745.peg.4562 or Soil745|Soil745.peg.616 or Soil745|Soil745.peg.807

1500. MNXR100784_c
   Chorismate ⇌ Isochorismate  (cytosol)
   Genes: Soil745|Soil745.peg.4014

1501. MNXR104269_c
   Isochorismate → Pyruvate + SALC  (cytosol)
   Genes: Soil745|Soil745.peg.3434

1502. MNXR106704_c
   2 H+ + Nicotinamide adenine dinucleotide - reduced + SALC + O2 → CO2 + Catechol + H2O + Nicotinamide adenine dinucleotide  (cytosol)
   Genes: Soil745|Soil745.peg.486

1503. MNXR111302_c
   H+ + Nicotinamide adenine dinucleotide - reduced + SALC + O2 → H2O + Nicotinamide adenine dinucleotide + gentisate  (cytosol)
   Genes: Soil745|Soil745.peg.1923

1504. MNXR111303_c
   H+ + SALC + O2 + Nicotinamide adenine dinucleotide phosphate - reduced ⇌ H2O + Nicotinamide adenine dinucleotide phosphate + gentisate  (cytosol)
   Genes: Soil745|Soil745.peg.1923

1505. MNXR100555_c
   (3S)-3-Hydroxyadipyl-CoA + Nicotinamide adenine dinucleotide ⇌ H+ + Nicotinamide adenine dinucleotide - reduced + 3-Oxoadipyl-CoA  (cytosol)

1506. MNXR106706_c
   H+ + 3,4-Dihydroxybenzoate → CO2 + Catechol  (cytosol)
   Genes: Soil745|Soil745.peg.5084

1507. MNXR104378_c
   H+ + Nicotinamide adenine dinucleotide phosphate - reduced + 3-Dehydroshikimate → Nicotinamide adenine dinucleotide phosphate + Shikimate  (cytosol)
   Genes: Soil745|Soil745.peg.3548

1508. MNXR104379_c
   ATP + Shikimate → H+ + Shikimate 5-phosphate + ADP  (cytosol)
   Genes: Soil745|Soil745.peg.5258

1509. MNXR110586_c
   Shikimate + Nicotinamide adenine dinucleotide ⇌ H+ + Nicotinamide adenine dinucleotide - reduced + 3-Dehydroshikimate  (cytosol)
   Genes: Soil745|Soil745.peg.5255

1510. MNXR101446_c
   Nicotinamide adenine dinucleotide + L-Malate → Nicotinamide adenine dinucleotide - reduced + CO2 + Pyruvate  (cytosol)
   Genes: Soil745|Soil745.peg.3705 or Soil745|Soil745.peg.757

1511. MNXR101443_c
   Nicotinamide adenine dinucleotide phosphate + L-Malate → CO2 + Pyruvate + Nicotinamide adenine dinucleotide phosphate - reduced  (cytosol)
   Genes: Soil745|Soil745.peg.757

1512. MNXR100927_c
   2 H+ + Malonyl-[acyl-carrier protein] + Palmitoyl-ACP (n-C16:0ACP) + Nicotinamide adenine dinucleotide phosphate - reduced → CO2 + Nicotinamide adenine dinucleotide phosphate + (R)-3-Hydroxyoctadecanoyl-[acyl-carrier protein] + Acyl carrier protein  (cytosol)
   Genes: (Soil745|Soil745.peg.294 and Soil745|Soil745.peg.3751) or (Soil745|Soil745.peg.294 and Soil745|Soil745.peg.4435)

1513. MNXR111352_c
   H+ + a 3-oxooctadecanoyl-[acp] + Nicotinamide adenine dinucleotide phosphate - reduced ⇌ Nicotinamide adenine dinucleotide phosphate + (R)-3-Hydroxyoctadecanoyl-[acyl-carrier protein]  (cytosol)
   Genes: Soil745|Soil745.peg.2840 or Soil745|Soil745.peg.1127 or Soil745|Soil745.peg.1968

1514. MNXR99418_c
   2 H+ + Malonyl-[acyl-carrier protein] + Nicotinamide adenine dinucleotide phosphate - reduced + Myristoyl-ACP (n-C14:0ACP) → CO2 + H2O + Nicotinamide adenine dinucleotide phosphate + Cis-hexadec-9-enoyl-[acyl-carrier protein] (n-C16:1) + Acyl carrier protein  (cytosol)
   Genes: (Soil745|Soil745.peg.294 and Soil745|Soil745.peg.3751) or (Soil745|Soil745.peg.294 and Soil745|Soil745.peg.4435)

1515. MNXR99103_c
   H2O + Cis-hexadec-9-enoyl-[acyl-carrier protein] (n-C16:1) → H+ + Acyl carrier protein + Hexadecenoate (n-C16:1)  (cytosol)
   Genes: Soil745|Soil745.peg.1966

1516. MNXR100926_c
   2 H+ + Malonyl-[acyl-carrier protein] + Nicotinamide adenine dinucleotide phosphate - reduced + Myristoyl-ACP (n-C14:0ACP) → CO2 + R-3-hydroxypalmitoyl-[acyl-carrier protein] + Nicotinamide adenine dinucleotide phosphate + Acyl carrier protein  (cytosol)
   Genes: (Soil745|Soil745.peg.294 and Soil745|Soil745.peg.3751) or (Soil745|Soil745.peg.294 and Soil745|Soil745.peg.4435)

1517. MNXR99417_c
   2 H+ + Malonyl-[acyl-carrier protein] + Nicotinamide adenine dinucleotide phosphate - reduced + Dodecanoyl-ACP (n-C12:0ACP) → CO2 + Cis-tetradec-7-enoyl-[acyl-carrier protein] (n-C14:1) + H2O + Nicotinamide adenine dinucleotide phosphate + Acyl carrier protein  (cytosol)
   Genes: (Soil745|Soil745.peg.294 and Soil745|Soil745.peg.3751) or (Soil745|Soil745.peg.294 and Soil745|Soil745.peg.4435)

1518. MNXR99093_c
   Cis-tetradec-7-enoyl-[acyl-carrier protein] (n-C14:1) + H2O → H+ + Tetradecenoate (n-C14:1) + Acyl carrier protein  (cytosol)
   Genes: Soil745|Soil745.peg.1966

1519. MNXR100914_c
   2 H+ + Malonyl-[acyl-carrier protein] + Nicotinamide adenine dinucleotide phosphate - reduced + Dodecanoyl-ACP (n-C12:0ACP) → CO2 + Nicotinamide adenine dinucleotide phosphate + (R)-3-Hydroxytetradecanoyl-[acyl-carrier protein] + Acyl carrier protein  (cytosol)
   Genes: Soil745|Soil745.peg.1968 or Soil745|Soil745.peg.5172 or (Soil745|Soil745.peg.1968 and Soil745|Soil745.peg.5172) or (Soil745|Soil745.peg.4435 and Soil745|Soil745.peg.5172)

1520. MNXR96380_c
   17 H+ + Acetoacetyl-ACP + 5 Malonyl-[acyl-carrier protein] + 12 Nicotinamide adenine dinucleotide phosphate - reduced → 5 CO2 + 6 H2O + 12 Nicotinamide adenine dinucleotide phosphate + Myristoyl-ACP (n-C14:0ACP) + 5 Acyl carrier protein  (cytosol)
   Genes: Soil745|Soil745.peg.1968 or (Soil745|Soil745.peg.1968 and Soil745|Soil745.peg.5172)

1521. MNXR96381_c
   16 H+ + Acetoacetyl-ACP + 5 Malonyl-[acyl-carrier protein] + 11 Nicotinamide adenine dinucleotide phosphate - reduced → 5 CO2 + Cis-tetradec-7-enoyl-[acyl-carrier protein] (n-C14:1) + 6 H2O + 11 Nicotinamide adenine dinucleotide phosphate + 5 Acyl carrier protein  (cytosol)
   Genes: Soil745|Soil745.peg.1968

1522. MNXR96386_c
   20 H+ + Acetoacetyl-ACP + 6 Malonyl-[acyl-carrier protein] + 14 Nicotinamide adenine dinucleotide phosphate - reduced → 6 CO2 + 7 H2O + Palmitoyl-ACP (n-C16:0ACP) + 14 Nicotinamide adenine dinucleotide phosphate + 6 Acyl carrier protein  (cytosol)
   Genes: Soil745|Soil745.peg.1968 or (Soil745|Soil745.peg.1968 and Soil745|Soil745.peg.5172)

1523. MNXR96391_c
   19 H+ + Acetoacetyl-ACP + 6 Malonyl-[acyl-carrier protein] + 13 Nicotinamide adenine dinucleotide phosphate - reduced → 6 CO2 + 7 H2O + 13 Nicotinamide adenine dinucleotide phosphate + Cis-hexadec-9-enoyl-[acyl-carrier protein] (n-C16:1) + 6 Acyl carrier protein  (cytosol)
   Genes: Soil745|Soil745.peg.1968

1524. MNXR96398_c
   22 H+ + Acetoacetyl-ACP + 7 Malonyl-[acyl-carrier protein] + 15 Nicotinamide adenine dinucleotide phosphate - reduced → 7 CO2 + 8 H2O + 15 Nicotinamide adenine dinucleotide phosphate + Cis-octadec-11-enoyl-[acyl-carrier protein] (n-C18:1) + 7 Acyl carrier protein  (cytosol)
   Genes: Soil745|Soil745.peg.1968 and Soil745|Soil745.peg.5172

1525. MNXR94951_c
   Nicotinamide adenine dinucleotide phosphate + R 3 Hydroxybutanoyl acyl carrier protein ⇌ Acetoacetyl-ACP + Nicotinamide adenine dinucleotide phosphate - reduced  (cytosol)
   Genes: Soil745|Soil745.peg.4215 or Soil745|Soil745.peg.4207 or Soil745|Soil745.peg.834 or Soil745|Soil745.peg.1797 or Soil745|Soil745.peg.1473 or Soil745|Soil745.peg.1927 or Soil745|Soil745.peg.2840 or Soil745|Soil745.peg.4113 or Soil745|Soil745.peg.1796 or Soil745|Soil745.peg.1349 or Soil745|Soil745.peg.3633 or Soil745|Soil745.peg.1127 or Soil745|Soil745.peg.3751 or Soil745|Soil745.peg.1795 or Soil745|Soil745.peg.1968 or Soil745|Soil745.peg.4289 or Soil745|Soil745.peg.5170 or Soil745|Soil745.peg.3718 or Soil745|Soil745.peg.1386 or Soil745|Soil745.peg.4209

1526. MNXR120173_c
   H+ + Palmitoyl-CoA (n-C16:0CoA) + an oxidized electron-transfer flavoprotein → Trans-Hexadec-2-enoyl-CoA + a reduced electron-transfer flavoprotein  (cytosol)
   Genes: Soil745|Soil745.peg.1893 or Soil745|Soil745.peg.1781

1527. MNXR101327_c
   H+ + Malonyl-[acyl-carrier protein] → Acetyl-ACP + CO2  (cytosol)
   Genes: Soil745|Soil745.peg.5172

1528. MNXR109245_c
   Malonyl-[acyl-carrier protein] + Butyryl ACP → CO2 + 3-Oxohexanoyl-[acyl-carrier protein] + Acyl carrier protein  (cytosol)
   Genes: Soil745|Soil745.peg.493 or (Soil745|Soil745.peg.3067 and Soil745|Soil745.peg.5172) or Soil745|Soil745.peg.494

1529. MNXR122847_c
   H+ + 3-Oxohexanoyl-[acyl-carrier protein] + Nicotinamide adenine dinucleotide phosphate - reduced → Nicotinamide adenine dinucleotide phosphate + a (3R)-3-hydroxyhexanoyl-[acp]  (cytosol)
   Genes: Soil745|Soil745.peg.1968 or Soil745|Soil745.peg.1349

1530. MNXR122848_c
   a (3R)-3-hydroxyhexanoyl-[acp] → H2O + 2 Trans-Hex-2-enoyl-[acyl-carrier protein]  (cytosol)
   Genes: Soil745|Soil745.peg.1211

1531. MNXR109247_c
   H+ + Trans-Hex-2-enoyl-[acyl-carrier protein] + Nicotinamide adenine dinucleotide phosphate - reduced → Hexanoyl ACP + Nicotinamide adenine dinucleotide phosphate  (cytosol)
   Genes: Soil745|Soil745.peg.3285

1532. MNXR109248_c
   H+ + Malonyl-[acyl-carrier protein] + Hexanoyl ACP → CO2 + 3-Oxooctanoyl-[acyl-carrier protein] + Acyl carrier protein  (cytosol)
   Genes: Soil745|Soil745.peg.494 or (Soil745|Soil745.peg.5172 and Soil745|Soil745.peg.3067) or Soil745|Soil745.peg.493

1533. MNXR109246_c
   H+ + Nicotinamide adenine dinucleotide - reduced + Trans-Hex-2-enoyl-[acyl-carrier protein] → Hexanoyl ACP + Nicotinamide adenine dinucleotide  (cytosol)
   Genes: Soil745|Soil745.peg.3592

1534. MNXR109254_c
   Decanoyl ACP + Malonyl-[acyl-carrier protein] → CO2 + 3-Oxododecanoyl-[acyl-carrier protein] + Acyl carrier protein  (cytosol)
   Genes: Soil745|Soil745.peg.494 or (Soil745|Soil745.peg.5172 and Soil745|Soil745.peg.3067) or Soil745|Soil745.peg.493

1535. MNXR122850_c
   H+ + 3-Oxododecanoyl-[acyl-carrier protein] + Nicotinamide adenine dinucleotide phosphate - reduced → Nicotinamide adenine dinucleotide phosphate + a (3R)-3-hydroxydodecanoyl-[acp]  (cytosol)
   Genes: Soil745|Soil745.peg.1968 or Soil745|Soil745.peg.1349

1536. MNXR122851_c
   a (3R)-3-hydroxydodecanoyl-[acp] → H2O + 2 Trans-Dodec-2-enoyl-[acyl-carrier protein]  (cytosol)
   Genes: Soil745|Soil745.peg.1211

1537. MNXR109080_c
   2 H+ + Nicotinamide adenine dinucleotide - reduced + Trans-Dodec-2-enoyl-[acyl-carrier protein] → Dodecanoyl ACP + Nicotinamide adenine dinucleotide  (cytosol)
   Genes: Soil745|Soil745.peg.3592

1538. MNXR109081_c
   2 H+ + Trans-Dodec-2-enoyl-[acyl-carrier protein] + Nicotinamide adenine dinucleotide phosphate - reduced → Nicotinamide adenine dinucleotide phosphate + Dodecanoyl ACP  (cytosol)
   Genes: Soil745|Soil745.peg.3285

1539. MNXR109257_c
   Malonyl-[acyl-carrier protein] + Myristoyl ACP → CO2 + 3-Oxohexadecanoyl-[acyl-carrier protein] + Acyl carrier protein  (cytosol)
   Genes: Soil745|Soil745.peg.493 or (Soil745|Soil745.peg.3067 and Soil745|Soil745.peg.494) or Soil745|Soil745.peg.5172

1540. MNXR122852_c
   H+ + 3-Oxohexadecanoyl-[acyl-carrier protein] + Nicotinamide adenine dinucleotide phosphate - reduced → a (3R)-3-hydroxyhexadecanoyl-[acp] + Nicotinamide adenine dinucleotide phosphate  (cytosol)
   Genes: Soil745|Soil745.peg.1968 or Soil745|Soil745.peg.1349

1541. MNXR115600_c
   a (3R)-3-hydroxyhexadecanoyl-[acp] → H2O + 2 Trans-Hexadec-2-enoyl-[acyl-carrier protein]  (cytosol)
   Genes: Soil745|Soil745.peg.1211

1542. MNXR109259_c
   H+ + Trans-Hexadec-2-enoyl-[acyl-carrier protein] + Nicotinamide adenine dinucleotide phosphate - reduced → Nicotinamide adenine dinucleotide phosphate + hexadecanoyl acp  (cytosol)
   Genes: Soil745|Soil745.peg.3285

1543. MNXR111351_c
   2 Malonyl-[acyl-carrier protein] + 2 hexadecanoyl acp → a 3-oxooctadecanoyl-[acp] + CO2 + Acyl carrier protein  (cytosol)
   Genes: Soil745|Soil745.peg.494 or Soil745|Soil745.peg.5172

1544. MNXR109258_c
   H+ + Nicotinamide adenine dinucleotide - reduced + Trans-Hexadec-2-enoyl-[acyl-carrier protein] → Nicotinamide adenine dinucleotide + hexadecanoyl acp  (cytosol)
   Genes: Soil745|Soil745.peg.3592

1545. MNXR109251_c
   Malonyl-[acyl-carrier protein] + Octanoyl ACP → CO2 + 3-Oxodecanoyl-[acyl-carrier protein] + Acyl carrier protein  (cytosol)
   Genes: Soil745|Soil745.peg.3067 or (Soil745|Soil745.peg.493 and Soil745|Soil745.peg.494) or Soil745|Soil745.peg.5172

1546. MNXR102239_c
   H+ + Oxalyl-CoA → CO2 + Formyl-CoA  (cytosol)

1547. MNXR95643_c
   CO2 + 5-amino-1-(5-phospho-D-ribosyl)imidazole + H2O + ATP → 2 H+ + 5-amino-1-(5-phospho-D-ribosyl)imidazole-4-carboxylate + ADP + Phosphate  (cytosol)
   Genes: Soil745|Soil745.peg.2958 and Soil745|Soil745.peg.2959

1548. MNXR109852_c
   2 S-Adenosyl-L-methionine + cobalt-sirohydrochlorin → H+ + S-Adenosyl-L-homocysteine + cobalt-factor III  (cytosol)
   Genes: Soil745|Soil745.peg.4071

1549. MNXR95065_c
   H+ + Nicotinamide adenine dinucleotide phosphate - reduced + 5-Dehydro-D-gluconate → D-Gluconate + Nicotinamide adenine dinucleotide phosphate  (cytosol)
   Genes: Soil745|Soil745.peg.1127 or Soil745|Soil745.peg.1349 or Soil745|Soil745.peg.3718 or Soil745|Soil745.peg.4209

1550. MNXR96320_c
   Butanal + Coenzyme A + Nicotinamide adenine dinucleotide ⇌ H+ + Nicotinamide adenine dinucleotide - reduced + Butanoyl-CoA  (cytosol)
   Genes: Soil745|Soil745.peg.3018 or Soil745|Soil745.peg.2079

1551. MNXR99889_c
   C'-(3-Indolyl)-glycerol 3-phosphate → Indole + Glyceraldehyde 3-phosphate  (cytosol)
   Genes: Soil745|Soil745.peg.3801

1552. MNXR105152_c
   (-)-Ureidoglycolate + Nicotinamide adenine dinucleotide → H+ + Nicotinamide adenine dinucleotide - reduced + N-carbamoyl-2-oxoglycine  (cytosol)
   Genes: Soil745|Soil745.peg.1553

1553. MNXR106681_c
   (-)-Ureidoglycolate → Urea + Glyoxylate  (cytosol)
   Genes: Soil745|Soil745.peg.1543 or Soil745|Soil745.peg.483

1554. MNXR95768_c
   2 H+ + 2 H2O + Allantoate → CO2 + 2 Ammonium + (-)-Ureidoglycolate  (cytosol)
   Genes: Soil745|Soil745.peg.267 or Soil745|Soil745.peg.5088

1555. MNXR107497_c
   2 H+ + H2O + Allantoate → CO2 + 2 Ammonium + (S)-ureidoglycine  (cytosol)
   Genes: Soil745|Soil745.peg.267

1556. MNXR109676_c
   H2O + (S)-ureidoglycine → 2 Ammonium + (-)-Ureidoglycolate  (cytosol)
   Genes: Soil745|Soil745.peg.270

1557. MNXR138792_c
   S-Ribosyl-L-homocysteine → 4,5-dihydroxy-2,3-pentanedione + L-Homocysteine  (cytosol)
   Genes: Soil745|Soil745.peg.4001

1558. MNXR97441_c
   4,5-dihydroxy-2,3-pentanedione → H2O + 4-hydroxy-5-methyl-3(2H)-furanone  (cytosol)
   Genes: none (spontaneous)

1559. MNXR104026_c
   S-Ribosyl-L-homocysteine → Homocysteine + 4,5-dihydroxy-2,3-pentanedione  (cytosol)
   Genes: Soil745|Soil745.peg.4001

1560. MNXR104075_c
   2 H+ + GTP + 2 Flavodoxin reduced → 2 Flavodoxin semi oxidized + H2O + DGTP  (cytosol)
   Genes: Soil745|Soil745.peg.309

1561. MNXR104081_c
   2 H+ + UTP + 2 Flavodoxin reduced → 2 Flavodoxin semi oxidized + H2O + DUTP  (cytosol)
   Genes: Soil745|Soil745.peg.309

1562. MNXR109723_c
   H2O + Bactoprenyl diphosphate → H+ + di-trans,octa-cis-undecaprenyl phosphate + Phosphate  (cytosol)
   Genes: Soil745|Soil745.peg.1357

1563. MNXR97143_c
   LL-2,6-Diaminoheptanedioate ⇌ Meso-2,6-Diaminoheptanedioate  (cytosol)
   Genes: Soil745|Soil745.peg.1362

1564. MNXR97141_c
   H+ + Meso-2,6-Diaminoheptanedioate → CO2 + L-Lysine  (cytosol)
   Genes: Soil745|Soil745.peg.3335

1565. MNXR101256_c
   H+ + L-Lysine → CO2 + 1,5-Diaminopentane  (cytosol)
   Genes: Soil745|Soil745.peg.4893

1566. MNXR101258_c
   O2 + L-Lysine → H+ + CO2 + H2O + 5-Aminopentanamide  (cytosol)
   Genes: Soil745|Soil745.peg.1898

1567. MNXR95868_c
   H2O + 5-Aminopentanamide → Ammonium + 5-Aminopentanoate  (cytosol)
   Genes: Soil745|Soil745.peg.5037

1568. MNXR99132_c
   H2O + Hexadecenoyl-CoA (n-C16:1CoA) → H+ + Coenzyme A + Hexadecenoate (n-C16:1)  (cytosol)
   Genes: Soil745|Soil745.peg.3679

1569. MNXR104659_c
   Trans-Dec-2-enoyl-[acyl-carrier protein] ⇌ Cis-dec-3-enoyl-[acyl-carrier protein] (n-C10:1)  (cytosol)

1570. MNXR109252_c
   2 H+ + Nicotinamide adenine dinucleotide - reduced + Trans-Dec-2-enoyl-[acyl-carrier protein] → Decanoyl ACP + Nicotinamide adenine dinucleotide  (cytosol)
   Genes: Soil745|Soil745.peg.3592

1571. MNXR109253_c
   2 H+ + Trans-Dec-2-enoyl-[acyl-carrier protein] + Nicotinamide adenine dinucleotide phosphate - reduced → Decanoyl ACP + Nicotinamide adenine dinucleotide phosphate  (cytosol)
   Genes: Soil745|Soil745.peg.3285

1572. MNXR122928_c
   2 (R)-3-Hydroxydecanoyl-[acyl-carrier protein] → H2O + Trans-D2-decenoyl-ACPs  (cytosol)
   Genes: Soil745|Soil745.peg.1211 or Soil745|Soil745.peg.2446

1573. MNXR122930_c
   H+ + Nicotinamide adenine dinucleotide - reduced + Trans-D2-decenoyl-ACPs → 2 Decanoyl ACP + Nicotinamide adenine dinucleotide  (cytosol)
   Genes: Soil745|Soil745.peg.3592

1574. MNXR109249_c
   H+ + Nicotinamide adenine dinucleotide - reduced + Trans-Oct-2-enoyl-[acyl-carrier protein] → Nicotinamide adenine dinucleotide + Octanoyl ACP  (cytosol)
   Genes: Soil745|Soil745.peg.3592

1575. MNXR109250_c
   H+ + Trans-Oct-2-enoyl-[acyl-carrier protein] + Nicotinamide adenine dinucleotide phosphate - reduced → Nicotinamide adenine dinucleotide phosphate + Octanoyl ACP  (cytosol)
   Genes: Soil745|Soil745.peg.3285

1576. MNXR108884_c
   2 H+ + But-2-enoyl-[acyl-carrier protein] + Nicotinamide adenine dinucleotide phosphate - reduced → Butyryl ACP + Nicotinamide adenine dinucleotide phosphate  (cytosol)
   Genes: Soil745|Soil745.peg.3285

1577. MNXR108883_c
   2 H+ + Nicotinamide adenine dinucleotide - reduced + But-2-enoyl-[acyl-carrier protein] → Butyryl ACP + Nicotinamide adenine dinucleotide  (cytosol)
   Genes: Soil745|Soil745.peg.3592

1578. MNXR97357_c
   H2O + 2,3-dehydroadipyl-CoA ⇌ (3S)-3-Hydroxyadipyl-CoA  (cytosol)
   Genes: Soil745|Soil745.peg.394

1579. MNXR110666_c
   (3S)-3-Hydroxyadipyl-CoA ⇌ H2O + trans-2,3-dehydroadipyl-coA  (cytosol)
   Genes: Soil745|Soil745.peg.1587

1580. MNXR113241_c
   Coenzyme A + 2 3-oxo-5,6-dehydrosuberyl-CoA → Acetyl-CoA + trans-2,3-dehydroadipyl-coA  (cytosol)
   Genes: Soil745|Soil745.peg.290

1581. MNXR113239_c
   2-(1,2-Epoxy-1,2-dihydrophenyl)acetyl-CoA ⇌ 2 2-oxepin-2(3H)-ylideneacetyl-CoA  (cytosol)
   Genes: Soil745|Soil745.peg.287 or Soil745|Soil745.peg.394 or Soil745|Soil745.peg.3727

1582. MNXR102613_c
   H2 + O2 + Phenylacetyl-CoA → 1,2-Dihydroxy-1,2-dihydrophenylacetyl-CoA  (cytosol)
   Genes: Soil745|Soil745.peg.284 or (Soil745|Soil745.peg.281 and Soil745|Soil745.peg.284) or (Soil745|Soil745.peg.281 and Soil745|Soil745.peg.283 and Soil745|Soil745.peg.284) or (Soil745|Soil745.peg.1240 and Soil745|Soil745.peg.1241 and Soil745|Soil745.peg.3164 and Soil745|Soil745.peg.4526)

1583. MNXR97429_c
   Coenzyme A + 2 H2O + 1,2-Dihydroxy-1,2-dihydrophenylacetyl-CoA → H+ + H2 + Acetyl-CoA + (3S)-3-Hydroxyadipyl-CoA  (cytosol)
   Genes: Soil745|Soil745.peg.287 and Soil745|Soil745.peg.290

1584. MNXR113240_c
   H+ + O2 + Phenylacetyl-CoA + Nicotinamide adenine dinucleotide phosphate - reduced → H2O + 2-(1,2-Epoxy-1,2-dihydrophenyl)acetyl-CoA + Nicotinamide adenine dinucleotide phosphate  (cytosol)
   Genes: Soil745|Soil745.peg.281